Aminosugar metabolism in Cutibacterium acnes HL086PA1
Subsystem of AGORA2 Cutibacterium acnes HL086PA1, a genome-scale metabolic model of Cutibacterium acnes HL086PA1, version 2.01. It holds 15 reactions and 23 genes.

1. Hexosaminidase (AHEXASE3), EC 3.2.1.52
   N,N-diacetylchitobiose + H2O <=> 2 N-acetyl-D-glucosamine  (cytosol)
   Genes: HMPREF9591_RS08660 or HMPREF9591_RS06120 or HMPREF9591_RS0111480 or WP_002525563.1

2. CDPglucose 4,6-hydro-lyase (CDPGHL), EC 4.2.1.45
   CDPglucose => CDP-4-dehydro-6-deoxy-D-glucose + H2O  (cytosol)
   Genes: WP_002516243.1 or HMPREF9591_RS06115

3. UDPglucosamine 4-epimerase (G4E)
   UDP-glucosamine <=> UDP-galactosamine  (cytosol)
   Genes: HMPREF9591_RS07750

4. UDP-N-Acetylglucosamine Diphosphorylase (UAGDP), EC 2.7.7.23
   N-Acetyl-D-glucosamine 1-phosphate + H+ + UTP => Diphosphate + UDP-N-acetyl-alpha-D-glucosamine(2-)  (cytosol)
   Genes: 765093.3.1644_5_4.peg or 765093.3.336_5_4.peg

5. UDP-N-acetylglucosamine 2-epimerase (UAG2E), EC 5.1.3.14
   UDP-N-acetyl-alpha-D-glucosamine(2-) <=> UDP-N-acetyl-D-mannosamine  (cytosol)
   Genes: HMPREF9591_RS07310

6. beta-1,4-N-acetylmannosaminyltransferase (UACMAMAT), EC 2.4.1.187
   UDP-N-acetyl-D-mannosamine + Undecaprenyl diphospho N-acetyl-glucosamine <=> N-Acetyl-beta-D-mannosaminyl-1,4-N-acetyl-D- glucosaminyldiphosphoundecaprenol + H+ + UDP  (cytosol)

7. UDP-N-acetyl-D-glucosamine 2-epimerase (Hydrolysis) (UAG2EMA), EC 3.2.1.183, 5.1.3.14, 5.1.3.7
   H2O + UDP-N-acetyl-alpha-D-glucosamine(2-) <=> N-acetyl-D-mannosamine + H+ + UDP  (cytosol)
   Genes: HMPREF9591_RS07310

8. N-Acetyl-D-Mannosamine Kinase (AMANK), EC 2.7.1.60
   N-acetyl-D-mannosamine + ATP => N-acetyl-D-mannosamine 6-phosphate(2-) + ADP + H+  (cytosol)
   Genes: HMPREF9591_RS07670

9. N-acetylmannosamine 6-phosphate epimerase (AMANAPEr), EC 5.1.3.9
   N-acetyl-D-mannosamine 6-phosphate(2-) <=> N-acetyl-D-glucosamine 6-phosphate(2-)  (cytosol)
   Genes: WP_002517172.1 or WP_002535510.1 or HMPREF9591_RS06875 or HMPREF9591_RS10905

10. N-Acetylglucosamine-6-Phosphate Deacetylase (AGDC), EC 3.5.1.25
   N-acetyl-D-glucosamine 6-phosphate(2-) + H2O => Acetate + D-Glucosamine 6-phosphate  (cytosol)
   Genes: HMPREF9591_RS10060 or WP_002516723.1

11. Glucosamine-6-Phosphate Deaminase (G6PDA), EC 3.5.99.6
   D-Glucosamine 6-phosphate + H2O => D-Fructose 6-phosphate + Ammonium  (cytosol)
   Genes: HMPREF9591_RS10100 or WP_002513215.1

12. Glutamine-Fructose-6-Phosphate Transaminase (GF6PTA), EC 2.6.1.16
   D-Fructose 6-phosphate + L-glutamine => D-Glucosamine 6-phosphate + L-glutamate  (cytosol)
   Genes: 765093.3.2342.peg

13. N-Acetyl-D-mannosamine 6-phosphate hydrolase (AMAPH)
   N-acetyl-D-mannosamine + phosphate <=> N-acetyl-D-mannosamine 6-phosphate(2-) + H2O  (cytosol)
   Genes: WP_032496928.1

14. UDP-N-Acetylglucosamine 4-Epimerase (UAG4E), EC 5.1.3.7
   UDP-N-acetyl-alpha-D-glucosamine(2-) <=> UDP-N-acetyl-D-galactosamine(2-)  (cytosol)
   Genes: HMPREF9591_RS07750

15. UDP-N-acetylglucosamine 1-carboxyvinyltransferase (EC 2.5.1.7) (UAGCVT_r)
   Phosphoenolpyruvate + UDP-N-acetyl-alpha-D-glucosamine(2-) <=> phosphate + UDP-N-acetyl-3-O-(1-carboxyvinyl)-D-glucosamine  (cytosol)
   Genes: WP_002517919.1 or HMPREF9591_RS02330